Tetracycline biosynthesis in Streptococcus gordonii str. Challis substr. CH1
Subsystem of Path2Models BMID000000141237, a genome-scale metabolic model of Streptococcus gordonii str. Challis substr. CH1. It holds 1 reaction and 4 genes.
The model assigns no subsystems; reactions are grouped by the KEGG pathway of their KEGG reaction, so a group may be only a fragment of its pathway. Arrows are two-way because the pipeline did not curate directions.

reaction | equation | compartment | EC | gene rule | PMID
MNXR358_i: Acetyl-CoA:carbon-dioxide ligase (ADP-forming) | H(+) + malonyl-CoA(5-) + ADP + phosphate <=> acetyl-CoA(4-) + ATP + bicarbonate | intracellular | 6.4.1.2 | SGO_1687 or SGO_1688 or SGO_1689 or SGO_1691 | -